Cardiolipin Biosynthesis CL(i-13:0/i-16:0/17:0/22:0) (SMP0569208, PW602583)

Organism: Bos taurus
Category: Metabolite Pathway / Metabolic
Propagated by homology from SMP0443080

Description:
Cardiolipin (CL) is an important component of the inner mitochondrial membrane where it constitutes about 20% of the total lipid composition. It is essential for the optimal function of numerous enzymes that are involved in mitochondrial energy metabolism (Wikipedia). Cardiolipin biosynthesis occurs mainly in the mitochondria, but there also exists an alternative synthesis route for CDP-diacylglycerol that takes place in the endoplasmic reticulum. This second route may supplement this pathway. All membrane-localized enzymes are coloured dark green in the image. First, dihydroxyacetone phosphate (or glycerone phosphate) from glycolysis is used by the cytosolic enzyme glycerol-3-phosphate dehydrogenase [NAD(+)] to synthesize sn-glycerol 3-phosphate. Second, the mitochondrial outer membrane enzyme glycerol-3-phosphate acyltransferase esterifies an acyl-group to the sn-1 position of sn-glycerol 3-phosphate to form 1-acyl-sn-glycerol 3-phosphate (lysophosphatidic acid or LPA). Third, the enzyme 1-acyl-sn-glycerol-3-phosphate acyltransferase converts LPA into phosphatidic acid (PA or 1,2-diacyl-sn-glycerol 3-phosphate) by esterifying an acyl-group to the sn-2 position of the glycerol backbone. PA is then transferred to the inner mitochondrial membrane to continue cardiolipin synthesis. Fourth, magnesium-dependent phosphatidate cytidylyltransferase catalyzes the conversion of PA into CDP-diacylglycerol. Fifth, CDP-diacylglycerol--glycerol-3-phosphate 3-phosphatidyltransferase synthesizes phosphatidylglycerophosphate (PGP). Sixth, phosphatidylglycerophosphatase and protein-tyrosine phosphatase dephosphorylates PGP to form phosphatidylglycerol (PG). Last, cardiolipin synthase catalyzes the synthesis of cardiolipin by transferring a phosphatidyl group from a second CDP-diacylglycerol to PG. It requires a divalent metal cation cofactor.

Proteins:
Glycerol-3-phosphate dehydrogenase [NAD(+)], cytoplasmic (GPD1, Q5EA88); Glycerol-3-phosphate dehydrogenase [NAD(+)], cytoplasmic (GPD1, Q2HJE6); Phosphatidate cytidylyltransferase 2 (CDS2, A0JNC1); CDP-diacylglycerol--glycerol-3-phosphate 3-phosphatidyltransferase, mitochondrial (PGS1, Q2KJ28); Glycerol-3-phosphate acyltransferase; 1-Acyl-sn-glycerol-3-phosphate acyltransferase epsilon; Phosphatidylglycerophosphatase and protein-tyrosine phosphatase 1; Cardiolipin synthase

Genes in the diagram:
GPAM, AGPAT4, PTPMT1, CRLS1

Metabolites:
CDP-DG(i-13:0/i-16:0); Coenzyme A; Cytidine monophosphate; Cytidine triphosphate; Dihydroxyacetone phosphate; Glycerol 3-phosphate; Hydrogen Ion; Isohexadecanoyl-CoA; Isotridecanoyl-CoA; LysoPA(i-13:0/0:0); NAD; NADH; PA(i-13:0/i-16:0); PG(16:0/16:0); PGP(i-13:0/i-16:0); Phosphate; Pyrophosphate; Water

Reactions among these elements:
1. Dihydroxyacetone phosphate + NADH => Glycerol 3-phosphate + NAD; catalyst: Glycerol-3-phosphate dehydrogenase [NAD(+)], cytoplasmic (GPD1)
2. Isotridecanoyl-CoA + Glycerol 3-phosphate => Coenzyme A + LysoPA(i-13:0/0:0); catalyst: Glycerol-3-phosphate acyltransferase
3. LysoPA(i-13:0/0:0) + Isohexadecanoyl-CoA => PA(i-13:0/i-16:0) + Coenzyme A; catalyst: 1-Acyl-sn-glycerol-3-phosphate acyltransferase epsilon
4. Cytidine triphosphate + PA(i-13:0/i-16:0) => Pyrophosphate + CDP-DG(i-13:0/i-16:0); catalyst: Phosphatidate cytidylyltransferase 2
5. CDP-DG(i-13:0/i-16:0) + Glycerol 3-phosphate => PGP(i-13:0/i-16:0) + Cytidine monophosphate; catalyst: CDP-diacylglycerol--glycerol-3-phosphate 3-phosphatidyltransferase, mitochondrial

References:
PMID 16305752, PMID 16276094, PMID 19393038